Pathway: Degradation of aromatic compounds - Streptomyces sp. MOE7
KEGG pathway stro01220
Organism: Streptomyces sp. MOE7 (Prokaryotes > Bacteria > Actinomycetota > Streptomyces)
Projected from a reference pathway through KEGG orthologs, so not all of it need apply to this organism.
Class: Pathway map

Reactions
2-Hydroxymuconate <=> gamma-Oxalocrotonate (R03966, EC 5.3.2.6). Catalysed by 4-oxalocrotonate tautomerase: STRMOE7_30690.
4-Hydroxy-2-oxopentanoate => Pyruvate + Acetaldehyde. Acetaldehyde + Pyruvate <=> 4-Hydroxy-2-oxopentanoate (R00750, EC 4.1.3.39). Catalysed by 4-hydroxy 2-oxovalerate aldolase: STRMOE7_30710.
2-Hydroxy-5-methyl-cis,cis-muconate <=> 2-Oxo-5-methyl-cis-muconate (R05389, EC 5.3.2.6). Catalysed by 4-oxalocrotonate tautomerase: STRMOE7_30690.
trans-Cinnamate => cis-3-(3-Carboxyethenyl)-3,5-cyclohexadiene-1,2-diol. trans-Cinnamate + Oxygen + NADH + H+ <=> cis-3-(3-Carboxyethenyl)-3,5-cyclohexadiene-1,2-diol + NAD+ (R06783, EC 1.14.12.19). Catalysed by 3-phenylpropionate/trans-cinnamate dioxygenase ferredoxin reductase component: STRMOE7_11340, STRMOE7_13065, STRMOE7_30630; 3-phenylpropionate/trans-cinnamate dioxygenase ferredoxin component: STRMOE7_05015, STRMOE7_06395, STRMOE7_10415.
trans-3-Hydroxycinnamate => trans-2,3-Dihydroxycinnamate. trans-3-Hydroxycinnamate + Oxygen + NADH + H+ <=> trans-2,3-Dihydroxycinnamate + H2O + NAD+ (R06787, EC 1.14.13.127). Catalysed by 3-(3-hydroxy-phenyl)propionate hydroxylase: STRMOE7_03330.
p-Tolualdehyde => Toluate. p-Tolualdehyde + NADP+ + H2O <=> Toluate + NADPH + H+ (R05289, EC 1.2.1.28). Catalysed by benzaldehyde dehydrogenase (NAD): STRMOE7_29520.
2-Methylbenzaldehyde => o-Toluate. 2-Methylbenzaldehyde + NADP+ + H2O <=> o-Toluate + NADPH + H+ (R05663, EC 1.2.1.28). Catalysed by benzaldehyde dehydrogenase (NAD): STRMOE7_29520.
3-Methylbenzaldehyde => m-Methylbenzoate. 3-Methylbenzaldehyde + NADP+ + H2O <=> m-Methylbenzoate + NADPH + H+ (R05664, EC 1.2.1.28). Catalysed by benzaldehyde dehydrogenase (NAD): STRMOE7_29520.
5-Carboxymethyl-2-hydroxymuconate <=> 5-Carboxy-2-oxohept-3-enedioate (R04379, EC 5.3.3.10). Catalysed by 5-carboxymethyl-2-hydroxymuconate isomerase: STRMOE7_00875.
2-Oxo-2,3-dihydrofuran-5-acetate => 3-Oxoadipate. 2-Oxo-2,3-dihydrofuran-5-acetate + H2O <=> 3-Oxoadipate (R02991, EC 3.1.1.24). Catalysed by 3-oxoadipate enol-lactonase / 4-carboxymuconolactone decarboxylase: STRMOE7_29930, STRMOE7_30805.
Benzaldehyde => Benzoate. Benzaldehyde + NAD+ + H2O <=> Benzoate + NADH + H+ (R01419, EC 1.2.1.28). Catalysed by benzaldehyde dehydrogenase (NAD): STRMOE7_29520.
3,4-Dihydroxybenzoate => 3-Carboxy-cis,cis-muconate. 3,4-Dihydroxybenzoate + Oxygen <=> 3-Carboxy-cis,cis-muconate (R01631, EC 1.13.11.3). Catalysed by protocatechuate 3,4-dioxygenase, alpha subunit: STRMOE7_29920; protocatechuate 3,4-dioxygenase, beta subunit: STRMOE7_29915.
3-Carboxy-cis,cis-muconate => 2-Carboxy-2,5-dihydro-5-oxofuran-2-acetate. 2-Carboxy-2,5-dihydro-5-oxofuran-2-acetate <=> 3-Carboxy-cis,cis-muconate (R03307, EC 5.5.1.2). Catalysed by 3-carboxy-cis,cis-muconate cycloisomerase: STRMOE7_29925.
2-Carboxy-2,5-dihydro-5-oxofuran-2-acetate => 2-Oxo-2,3-dihydrofuran-5-acetate. 2-Carboxy-2,5-dihydro-5-oxofuran-2-acetate <=> 2-Oxo-2,3-dihydrofuran-5-acetate + CO2 (R03470, EC 4.1.1.44). Catalysed by 4-carboxymuconolactone decarboxylase: STRMOE7_11805; 3-oxoadipate enol-lactonase / 4-carboxymuconolactone decarboxylase: STRMOE7_29930, STRMOE7_30805.
4-Hydroxybenzoate => 3,4-Dihydroxybenzoate. 4-Hydroxybenzoate + Oxygen + NADPH + H+ <=> 3,4-Dihydroxybenzoate + NADP+ + H2O (R01298, EC 1.14.13.2). Catalysed by p-hydroxybenzoate 3-monooxygenase: STRMOE7_07095, STRMOE7_29935.
3-Hydroxybenzaldehyde => 3-Hydroxybenzoate. 3-Hydroxybenzaldehyde + NAD+ + H2O <=> 3-Hydroxybenzoate + NADH + H+ (R07667, EC 1.2.1.28). Catalysed by benzaldehyde dehydrogenase (NAD): STRMOE7_29520.
Phenol => 4-Hydroxybenzoate. 4-Hydroxybenzoate <=> Phenol + CO2 (R01238, EC 4.1.1.61). Catalysed by vanillate/4-hydroxybenzoate decarboxylase subunit C: STRMOE7_35690; flavin prenyltransferase: STRMOE7_18185; vanillate/4-hydroxybenzoate decarboxylase subunit D: STRMOE7_35695.
4-Hydroxyphenylacetate => 3,4-Dihydroxyphenylacetate. 4-Hydroxyphenylacetate + Oxygen + NADH + H+ <=> 3,4-Dihydroxyphenylacetate + NAD+ + H2O (R02698, EC 1.14.14.9). Catalysed by 4-hydroxyphenylacetate 3-monooxygenase: STRMOE7_28995.
3-(3-Hydroxyphenyl)propanoic acid => 3-(2,3-Dihydroxyphenyl)propanoate. 3-(3-Hydroxyphenyl)propanoic acid + Oxygen + NADH + H+ <=> 3-(2,3-Dihydroxyphenyl)propanoate + H2O + NAD+ (R06786, EC 1.14.13.127). Catalysed by 3-(3-hydroxy-phenyl)propionate hydroxylase: STRMOE7_03330.
Phenylpropanoate => cis-3-(Carboxy-ethyl)-3,5-cyclo-hexadiene-1,2-diol. Phenylpropanoate + Oxygen + NADH + H+ <=> cis-3-(Carboxy-ethyl)-3,5-cyclo-hexadiene-1,2-diol + NAD+ (R06782, EC 1.14.12.19). Catalysed by 3-phenylpropionate/trans-cinnamate dioxygenase ferredoxin reductase component: STRMOE7_11340, STRMOE7_13065, STRMOE7_30630; 3-phenylpropionate/trans-cinnamate dioxygenase ferredoxin component: STRMOE7_05015, STRMOE7_06395, STRMOE7_10415.
1-Hydroxymethylnaphthalene => 1-Naphthaldehyde. 1-Hydroxymethylnaphthalene + NAD+ <=> 1-Naphthaldehyde + NADH + H+ (R06917, EC 1.1.1.1). Catalysed by S-(hydroxymethyl)glutathione dehydrogenase / alcohol dehydrogenase: STRMOE7_09285, STRMOE7_12355; alcohol dehydrogenase, propanol-preferring: STRMOE7_02105, STRMOE7_04570.
(2-Naphthyl)methanol => 2-Naphthaldehyde. (2-Naphthyl)methanol + NAD+ <=> 2-Naphthaldehyde + NADH + H+ (R06927, EC 1.1.1.1). Catalysed by S-(hydroxymethyl)glutathione dehydrogenase / alcohol dehydrogenase: STRMOE7_09285, STRMOE7_12355; alcohol dehydrogenase, propanol-preferring: STRMOE7_02105, STRMOE7_04570.
